# Biosynthesis of various siderophores - Rhizobium leguminosarum bv. trifolii WSM2304
KEGG pathway rlt00975
Organism: Rhizobium leguminosarum bv. trifolii WSM2304 (Prokaryotes > Bacteria > Alphaproteobacteria > Rhizobium)
Derived from the reference map by orthology, which does not show that the pathway is active here.
Only part of this genome's gene assignments is listed here.
Class: Metabolism > Biosynthesis of other secondary metabolites

[Aerobactin biosynthesis, lysine => aerobactin (module M00918, partly present)]
Step 1: L-Lysine => N6-Hydroxy-L-lysine. L-Lysine + Oxygen + NADPH + H+ <=> N6-Hydroxy-L-lysine + NADP+ + H2O (R00448, EC 1.14.13.59). Catalysed by lysine N6-hydroxylase: Rleg2_4809.
Step 2: N6-Hydroxy-L-lysine => N6-Acetyl-N6-hydroxy-L-lysine. Acetyl-CoA + N6-Hydroxy-L-lysine <=> CoA + N6-Acetyl-N6-hydroxy-L-lysine (R03168, EC 2.3.1.102). Catalysed by acetyl CoA:N6-hydroxylysine acetyl transferase: Rleg2_4806.
Step 3: N6-Acetyl-N6-hydroxy-L-lysine + Citrate => N2-Citryl-N6-acetyl-N6-hydroxy-L-lysine. Reaction R10090.
Step 4: N2-Citryl-N6-acetyl-N6-hydroxy-L-lysine => Aerobactin. Reaction R10091.
